Vitamin B6 metabolism - Marinobacter sp. LQ44
KEGG pathway mlq00750
Organism: Marinobacter sp. LQ44 (Prokaryotes > Bacteria > other Gammaproteobacteria > Marinobacter)
Genes are placed on KEGG's reference pathway by orthology. The organism may not use every step.
Class: Metabolism > Metabolism of cofactors and vitamins

Pyridoxal phosphate biosynthesis, erythrose-4P => pyridoxal-P (module M00124, complete in this genome):
1. D-Erythrose 4-phosphate <=> 4-Phospho-D-erythronate. D-Erythrose 4-phosphate + NAD+ + H2O <=> 4-Phospho-D-erythronate + NADH + H+ (R01825, EC 1.2.1.72). Catalysed by D-erythrose 4-phosphate dehydrogenase: gapA (ASQ50_06420).
2. 4-Phospho-D-erythronate <=> 2-Oxo-3-hydroxy-4-phosphobutanoate. 4-Phospho-D-erythronate + NAD+ <=> 2-Oxo-3-hydroxy-4-phosphobutanoate + NADH + H+ (R04210, EC 1.1.1.290). Catalysed by erythronate-4-phosphate dehydrogenase: ASQ50_19960.
3. 2-Oxo-3-hydroxy-4-phosphobutanoate <=> O-Phospho-4-hydroxy-L-threonine. O-Phospho-4-hydroxy-L-threonine + 2-Oxoglutarate <=> 2-Oxo-3-hydroxy-4-phosphobutanoate + L-Glutamate (R05085, EC 2.6.1.52). Catalysed by phosphoserine aminotransferase: ASQ50_02970.
4. O-Phospho-4-hydroxy-L-threonine => 2-Amino-3-oxo-4-phosphonooxybutyrate. O-Phospho-4-hydroxy-L-threonine + NAD+ <=> 2-Amino-3-oxo-4-phosphonooxybutyrate + NADH + H+ (R05681, EC 1.1.1.262). Catalysed by 4-hydroxythreonine-4-phosphate dehydrogenase: pdxA (ASQ50_12865).
5. 2-Amino-3-oxo-4-phosphonooxybutyrate => 3-Amino-2-oxopropyl phosphate. 2-Amino-3-oxo-4-phosphonooxybutyrate <=> 3-Amino-2-oxopropyl phosphate + CO2 (R07406, EC 1.1.1.262). Catalysed by 4-hydroxythreonine-4-phosphate dehydrogenase: pdxA.
6. 3-Amino-2-oxopropyl phosphate => Pyridoxine phosphate. 3-Amino-2-oxopropyl phosphate + 1-Deoxy-D-xylulose 5-phosphate <=> Pyridoxine phosphate + Orthophosphate + 2 H2O (R05838, EC 2.6.99.2). Catalysed by pyridoxine 5-phosphate synthase: ASQ50_16645.
7. Pyridoxine phosphate => Pyridoxal phosphate. Pyridoxine phosphate + Oxygen <=> Hydrogen peroxide + Pyridoxal phosphate (R00278, EC 1.4.3.5). Catalysed by pyridoxamine 5'-phosphate oxidase: ASQ50_10100.

Further reactions:
  O-Phospho-4-hydroxy-L-threonine => 4-Hydroxy-L-threonine. O-Phospho-4-hydroxy-L-threonine + H2O <=> 4-Hydroxy-L-threonine + Orthophosphate (R05086, EC 4.2.3.1). Catalysed by threonine synthase: ASQ50_16535.
  Pyridoxine <=> Pyridoxal. Pyridoxine + Oxygen <=> Pyridoxal + Hydrogen peroxide (R01711, EC 1.4.3.5). Catalysed by pyridoxamine 5'-phosphate oxidase: ASQ50_10100.
  Pyridoxamine phosphate => Pyridoxal phosphate. Pyridoxamine phosphate + H2O + Oxygen <=> Pyridoxal phosphate + Ammonia + Hydrogen peroxide (R00277, EC 1.4.3.5). Catalysed by pyridoxamine 5'-phosphate oxidase: ASQ50_10100.
  Pyridoxamine <=> Pyridoxal. Pyridoxamine + H2O + Oxygen <=> Pyridoxal + Ammonia + Hydrogen peroxide (R01710, EC 1.4.3.5). Catalysed by pyridoxamine 5'-phosphate oxidase: ASQ50_10100.

Modules complete in this genome:
  Pyridoxal phosphate biosynthesis, erythrose-4P => pyridoxal-P (M00124)
